AGORA2 Enterobacter sp MGH 8: Propanoate metabolism
Organism: Enterobacter sp MGH 8
6 reactions and 10 genes.

- Acetoacetate + ATP + CoA => Acetoacetyl-CoA + AMP + Diphosphate in the cytosol. Acetoacetyl Coenzyme A:Acetate Coa-Transferase (EC 6.2.1.16), encoded by unknown gene and L354_RS11060.
- (Z)-but-2-ene-1,2,3-tricarboxylate + H2O <=> (2S,3R)-3-hydroxybutane-1,2,3-tricarboxylate in the cytosol. 2-Methylisocitrate Dehydratase (EC 4.2.1.99), encoded by L354_RS11755.
- 2-Oxobutanoate + CoA => Formate + Propanoyl-CoA in the cytosol. 2-Oxobutanoate formate lyase (EC 2.3.1.54), encoded by (L354_RS15780 or L354_RS16280 or L354_RS07385 or L354_RS04575) or L354_RS04575.
- phosphate + Propanoyl-CoA => CoA + Propanoyl phosphate in the cytosol. Phosphate acetyltransferase (EC 2.3.1.8), encoded by L354_RS08680.
- ADP + Propanoyl phosphate <=> ATP + Propionate in the cytosol. Propionate kinase (EC 2.7.2.1), encoded by (L354_RS08685 or L354_RS04570) or L354_RS04570.
- ATP + CoA + Propionate => ADP + phosphate + Propanoyl-CoA in the cytosol. Acetate Coenzyme A Ligase (ADP-Forming) (EC 6.2.1.13), encoded by L354_RS21385 and unknown gene.

Genes: L354_RS11060, L354_RS21385, L354_RS11755, L354_RS15780, L354_RS16280, L354_RS07385, L354_RS04575, L354_RS08685, L354_RS04570, L354_RS08680